One subsystem of AGORA2 Bifidobacterium breve CECT 7263, a genome-scale metabolic model of Bifidobacterium breve CECT 7263, version 2.01: 3 reactions and 4 genes.

1. Glucosyltransferase IV, reversible, EC 2.4.1.-
   phosphate + Sucrose <=> D-Fructose + D-Glucose 1-phosphate  (cytosol)
   Genes: WP_003832495.1 or CECT7263_RS03330

2. 3-deoxy-manno-octulosonate cytidylyltransferase, EC 2.7.7.38
   CTP + 3-Deoxy-D-manno-2-octulosonate => CMP-3-deoxy-D-manno-octulosonate + Diphosphate  (cytosol)
   Genes: CECT7263_RS05830

3. dTDP-4-dehydrorhamnose reductase, reversible, EC 1.1.1.133
   dTDP-4-dehydro-6-deoxy-L-mannose(2-) + H+ + NADPH <=> dTDP-L-rhamnose + NADP+  (cytosol)
   Genes: CECT7263_RS03750 or CECT7263_RS03750

Subsystem: Lipopolysaccharide biosynthesis